Latilactobacillus_fuchuensis_ELA214068__testmultiplegenomes.RAST.fbamodel (TheMEMOLab/SalmonMicrobialGenomeAtlas_SMGA): genome-scale metabolic model of Latilactobacillus fuchuensis
File Latilactobacillus_fuchuensis_ELA214068__testmultiplegenomes.RAST.fbamodel.sbml in the GitHub repository TheMEMOLab/SalmonMicrobialGenomeAtlas_SMGA.

The model has 928 reactions, 1042 metabolites and 560 genes. Metabolites by compartment: cytosol_0 824, extracellular_0 218.
The model file names no subsystems; reactions are grouped by the subsystem or pathway that their identifiers have in BiGG, VMH, KEGG or MetaCyc, so a group may be only a fragment of its pathway.

Subsystems (reactions, genes):
- Reactions with no subsystem: 235, 182
- Transport: 122, 106
- Exchange and demand reactions: 110, 0
- Purine metabolism: 50, 44
- Pyrimidine metabolism: 47, 28
- Fatty acid biosynthesis: 36, 14
- Lipopolysaccharide biosynthesis: 16, 2
- Glycolysis / Gluconeogenesis: 15, 24
- Porphyrin and chlorophyll metabolism: 15, 3
- Pentose phosphate pathway: 13, 13
- Amino sugar and nucleotide sugar metabolism: 13, 16
- Alanine, aspartate and glutamate metabolism: 12, 14
- Ubiquinone and other terpenoid-quinone biosynthesis: 12, 2
- Galactose metabolism: 10, 14
- Folate biosynthesis: 9, 8
- Pantothenate and CoA biosynthesis: 9, 6
- One carbon pool by folate: 9, 8
- Terpenoid backbone biosynthesis: 9, 5
- Pyruvate metabolism: 8, 11
- Peptidoglycan biosynthesis: 8, 6
- Glycine, serine and threonine metabolism: 8, 12
- Phenylalanine, tyrosine and tryptophan biosynthesis: 8, 7
- Nicotinate and nicotinamide metabolism: 7, 5
- Starch and sucrose metabolism: 7, 9
- Thiamine metabolism: 7, 6
- Streptomycin biosynthesis: 6, 7
- Cysteine and methionine metabolism: 6, 7
- Arginine and proline metabolism: 6, 5
- biotin biosynthesis I: 6, 5
- Glycerophospholipid metabolism: 5, 5
- Propanoate metabolism: 5, 11
- Glyoxylate and dicarboxylate metabolism: 5, 4
- Methane metabolism: 4, 3
- Fructose and mannose metabolism: 4, 7
- Glutathione metabolism: 4, 3
- Pentose and glucuronate interconversions: 4, 4
- Lysine biosynthesis: 4, 2
- Glycerolipid metabolism: 3, 6
- Butanoate metabolism: 3, 3
- superpathway of chorismate metabolism: 3, 1
- Vitamin B6 metabolism: 3, 4
- D-Glutamine and D-glutamate metabolism: 3, 2
- glycerol-3-phosphate to cytochrome bo oxidase electron transfer: 2, 1
- Taurine and hypotaurine metabolism: 2, 5
- Phenylalanine metabolism: 2, 6
- Riboflavin metabolism: 2, 1
- Carbon fixation in photosynthetic organisms: 2, 2
- Nitrogen metabolism: 2, 0
- Inositol phosphate metabolism: 2, 2
- Phosphonate and phosphinate metabolism: 2, 2
- Lipoic acid metabolism: 2, 1
- Biotin metabolism: 2, 1
- D-Alanine metabolism: 2, 3
- Valine, leucine and isoleucine biosynthesis: 2, 1
- long-chain fatty acid activation: 2, 1
- Lipid A-core biosynthesis (E. coli K-12): 2, 0
- (aminomethyl)phosphonate degradation: 1, 1
- glycerol degradation I: 1, 3
- 1,3-propanediol biosynthesis (engineered): 1, 2
- Carbon fixation pathways in prokaryotes: 1, 1
- superoxide radicals degradation: 1, 1
- ATP biosynthesis: 1, 7
- Citrate cycle (TCA cycle): 1, 1
- aerobic respiration I (cytochrome c): 1, 2
- sedoheptulose bisphosphate bypass: 1, 1
- pentose phosphate pathway (oxidative branch) I: 1, 1
- methanogenesis from H2 and CO2: 1, 2
- Biosynthesis of siderophore group nonribosomal peptides: 1, 1
- Lysine degradation: 1, 0
- rubber biosynthesis: 1, 1
- glycerol degradation V: 1, 4
- heterolactic fermentation: 1, 2
- Tryptophan metabolism: 1, 0
- Sulfur metabolism: 1, 2
- enterobacterial common antigen biosynthesis: 1, 1
- Benzoate degradation: 1, 1
- 9-decynoate biosynthesis: 1, 2
- Xylene degradation: 1, 1
- thiamine diphosphate biosynthesis I (E. coli): 1, 1
- base-degraded thiamine salvage: 1, 1
- L-lysine degradation VII: 1, 0
- prenylated FMNH2 biosynthesis: 1, 1
- pyruvate fermentation to acetate and lactate I: 1, 4
- iron reduction and absorption: 1, 0
- Fatty Acid Degradation: 1, 0
- Synthesis and degradation of ketone bodies: 1, 0
- choline-O-sulfate degradation: 1, 0

Biomass reaction GramNegativeBiomass auto biomass: 0.135407 GTP + 0.00280616 FMN + 0.184355 L-Proline + 0.00280616 Co2+ + 0.427934 L-Alanine + 0.00280616 10-Formyltetrahydrofolate + 0.0311453 Phosphatidylglycerol dioctadecanoyl + 0.00280616 UDP-N-acetylglucosamine + 0.00280616 FAD + 0.00280616 GSH + 0.00280616 Cu2+ + 0.00280616 BIOT + 0.00280616 5-Methyltetrahydrofolate + RNA transcription + 0.00280616 Fe2+ + 0.00280616 Siroheme + 0.241799 L-Isoleucine + 0.375389 L-Leucine + 0.50987 Glycine + 0.00280616 Riboflavin + 0.00280616 NAD + DNA replication + 0.120677 L-Tyrosine + 0.219088 L-Glutamate + 0.00280616 Mg + 0.00280616 Sulfate + 0.00280616 Calomide + 0.0134905 dGTP + 0.0185535 TTP + 0.00280616 Putrescine + 0.0134905 dCTP + 0.00280616 Ubiquinone-8 + 0.00280616 Tetrahydrofolate + 0.285438 L-Lysine + 35.5403 H2O + Protein biosynthesis + 0.00280616 ACP + 0.0761465 L-Cysteine + 0.200831 L-Aspartate + 0.00280616 Spermidine + 0.00280616 Heme + 0.0250106 Bactoprenyl diphosphate + 0.00280616 S-Adenosyl-L-methionine + 0.00280616 K+ + 0.211073 L-Threonine + 0.0841036 CTP + 0.0311453 phosphatidylethanolamine dioctadecanoyl + 0.00280616 Pyridoxal phosphate + 0.0185535 dATP + 0.00280616 Cl- + 0.0908319 UTP + 0.246697 L-Arginine + 0.00280616 Zn2+ + 0.00280616 2-Demethylmenaquinone 8 + 40.1102 ATP + 0.0250106 Peptidoglycan polymer (n subunits) + 0.200831 L-Asparagine + 0.00280616 Mn2+ + 0.0311453 Stearoylcardiolipin (B. subtilis) + 0.219088 L-Glutamine + 0.127801 L-Methionine + 0.0792636 L-Histidine + 0.154519 L-Phenylalanine + 0.00280616 NADP + 0.00280616 Menaquinone 8 + 0.00280616 fe3 + 0.0472019 L-Tryptophan + 0.00280616 TPP + 0.00280616 Ca2+ + 0.352233 L-Valine + 0.179456 L-Serine + 0.00280616 CoA + 0.0250106 core oligosaccharide lipid A => 39.9972 Phosphate + 0.0250106 Peptidoglycan polymer (n-1 subunits) + 40 ADP + Biomass + 0.00280616 Dimethylbenzimidazole + 40 H+ + 0.484606 PPi + 0.00280616 Cobinamide + 0.00280616 apo-ACP